One subsystem of 2702.451 (emmamglass/bacterialvaginosis_interactions), a genome-scale metabolic model of Gardnerella vaginalis: 8 reactions and 10 genes.
The model file names no subsystems; reactions are grouped by the subsystem or pathway that their identifiers have in BiGG, VMH, KEGG or MetaCyc, so a group may be only a fragment of its pathway.
Gene identifiers with a prefix, such as fpra:CG447_11805, appear to be sequence matches in KEGG and can belong to other species.

1. S-Adenosyl-L-Methionine:Cobalt-Precorrin-5B (C1)-Methyltransferase, EC 2.1.1.195
   S-Adenosyl-L-methionine + Cobalt-precorrin 5B <=> S-Adenosyl-homocysteine + Cobalt-precorrin 6 + H+  (cytosol)
   Genes: fpra:CG447_11805 or fpr:FP2_02770 or pth:PTH_0951

2. alpha-ribazole 5-phosphate phosphatase, EC 3.1.3.73
   alpha-Ribazole 5'-phosphate + H2O => alpha-Ribazole + Phosphate  (cytosol)
   Genes: cjk:jk0669

3. Coproporphyrinogen-Iii:S-Adenosyl-L-Methionine Oxidoreductase(Decarboxylating), EC 1.3.98.3, 1.3.99.22
   CoproporphyrinogenIII + 2 S-Adenosyl-L-methionine <=> 2 L-Methionine + ProtoporphyrinogenIX + 2 5'-Deoxyadenosine + 2 CO2  (cytosol)
   Genes: sth:STH483

4. Protoporphyrinogen Oxidase, EC 1.3.3.4
   3 O2 + ProtoporphyrinogenIX <=> 3 H2O2 + Protoporphyrin  (cytosol)

5. Magnesium-protoporphyrin IX chelatase, EC 6.6.1.1
   Mg + Protoporphyrin + H2O + ATP <=> Mg-protoporphyrin IX + ADP + Phosphate + 3 H+  (cytosol)
   Genes: ssan:NX02_18490 or mka:MK0192

6. adenosylcobyric acid synthase (glutamine-hydrolysing), EC 6.3.5.10
   Adenosyl cobyrinate diamide + 4 H2O + 4 ATP + 4 L-Glutamine <=> Adenosylcobyric acid + 4 ADP + 4 Phosphate + 4 L-Glutamate + 4 H+  (cytosol)
   Genes: pth:PTH_0958

7. (S)-4-Amino-5-oxopentanoate 4,5-aminomutase, EC 5.4.3.8
   L-Glutamate1-semialdehyde <=> 5-Aminolevulinate  (cytosol)
   Genes: ckp:ckrop_1905

8. Anaerobic Cobalt Chelatase, EC 4.99.1.3
   Co2+ + Sirohydrochlorin <=> Cobalt-precorrin 2 + 2 H+  (cytosol)
   Genes: kal:KALB_1452

Subsystem: Porphyrin and chlorophyll metabolism